Reactions with no subsystem in Pseudothermotoga caldifontis AZM44c09
Subsystem of KBase model GCF_000828655.1, a genome-scale metabolic model of Pseudothermotoga caldifontis AZM44c09. It holds 174 reactions and 146 genes.

reaction | equation | compartment | EC | gene rule | PMID
[Acyl-carrier-protein] acetyltransferase | CoA + Myristoyl-ACP ⇌ Myristoyl-CoA + ACP | cytosol | - | TSP01S_RS03850 | -
myristoyl-glycerol-3-phosphate O-acyltransferase | Glycerol-3-phosphate + Myristoyl-CoA → CoA + 1-tetradecanoyl-sn-glycerol 3-phosphate | cytosol | 2.3.1.15 | TSP01S_RS02155 and TSP01S_RS00665 and TSP01S_RS10070 and TSP01S_RS07620 | -
myristoyl-1-acylglycerol-3-phosphate O-acyltransferase | H+ + Myristoyl-CoA + 1-tetradecanoyl-sn-glycerol 3-phosphate → CoA + 1,2-ditetradecanoyl-sn-glycerol 3-phosphate | cytosol | 2.3.1.51 | TSP01S_RS00205 | -
stearyl-ACP:[acyl-carrier-protein] transferase | CoA + H+ + Octodecanoyl-ACP ⇌ strcoa + ACP | cytosol | 2.3.1.3 | TSP01S_RS03850 | -
stearoyl-1-acylglycerol-3-phosphate O-acyltransferase | H+ + strcoa + 1-octadecanoyl-sn-glycerol 3-phosphate → CoA + 1,2-dioctadecanoyl-sn-glycerol 3-phosphate | cytosol | 2.3.1.51 | TSP01S_RS00205 | -
13-methyl-tetra-decanoyl-ACP:[acyl-carrier-protein] transferase | CoA + 2 H+ + 13-methyl-tetra-decanoyl-ACP ⇌ fa3coa + ACP | cytosol | 2.3.1.0 | TSP01S_RS03850 | -
isopentadecanoyl-glycerol-3-phosphate O-acyltransferase | Glycerol-3-phosphate + fa3coa → CoA + 1-isopentadecanoyl-sn-glycerol 3-phosphate | cytosol | 2.3.1.15 | TSP01S_RS02155 and TSP01S_RS00665 and TSP01S_RS10070 and TSP01S_RS07620 | -
isopentadecanoyl-1-acylglycerol-3-phosphate O-acyltransferase | fa3coa + 1-isopentadecanoyl-sn-glycerol 3-phosphate → CoA + H+ + 1,2-diisopentadecanoyl-sn-glycerol 3-phosphate | cytosol | 2.3.1.51 | TSP01S_RS00205 | -
isopentadecanoyl-Diacylglycerol kinase | ATP + 1,2-Diisopentadecanoyl-sn-glycerol ⇌ ADP + 1,2-diisopentadecanoyl-sn-glycerol 3-phosphate | cytosol | 2.7.1.107 | TSP01S_RS04900 | -
isopentadecanoyl-phosphatidate cytidylyltransferase | CTP + 1,2-diisopentadecanoyl-sn-glycerol 3-phosphate ⇌ PPi + H+ + CDP-1,2-diisopentadecanoylglycerol | cytosol | 2.7.7.41 | TSP01S_RS09390 | -
isopentadecanoyl-CDPdiacylglycerol:sn-glycerol-3-phosphate 3-phosphatidyltransferase | Glycerol-3-phosphate + CDP-1,2-diisopentadecanoylglycerol ⇌ CMP + Diisopentadecanoylphosphatidylglycerophosphate | cytosol | 2.7.8.5 | TSP01S_RS09945 | -
2-methylbutanoyl-CoA:[acyl-carrier-protein] transferase | 2-Methylbutyryl-CoA + ACP ⇌ CoA + H+ + 2-methylbutyryl-ACP | cytosol | 2.3.1.0 | TSP01S_RS03850 | -
4-methyl-3-oxo-hexanoyl-ACP:malonyl-[acyl-carrier-protein] C-acyltransferase (decarboxylating) | Malonyl-acyl-carrierprotein- + 2-methylbutyryl-ACP → CO2 + ACP + 4-methyl-3-oxo-hexanoyl-ACP | cytosol | 2.3.1.0 | TSP01S_RS05680 and TSP01S_RS03865 and TSP01S_RS05745 | -
2-methylpropionyl-CoA:[acyl-carrier-protein] transferase | Isobutyryl-CoA + ACP ⇌ CoA + H+ + isobutyryl-ACP | cytosol | 2.3.1.0 | TSP01S_RS03850 | -
2-methylpropionyl-ACP:malonyl-[acyl-carrier-protein] C-acyltransferase (decarboxylating) | Malonyl-acyl-carrierprotein- + isobutyryl-ACP → CO2 + ACP + 4-methyl-3-oxo-pentanoyl-ACP | cytosol | 2.3.1.0 | TSP01S_RS05680 and TSP01S_RS03865 and TSP01S_RS05745 | -
14-methyl-hexa-decanoyl-ACP:[acyl-carrier-protein] transferase | CoA + 2 H+ + 14-methyl-hexa-decanoyl-ACP ⇌ fa12coa + ACP | cytosol | 2.3.1.0 | TSP01S_RS03850 | -
anteisoheptadecanoyl-1-acylglycerol-3-phosphate O-acyltransferase | fa12coa + 1-anteisoheptadecanoyl-sn-glycerol 3-phosphate → CoA + H+ + 1,2-dianteisoheptadecanoyl-sn-glycerol 3-phosphate | cytosol | 2.3.1.51 | TSP01S_RS00205 | -
anteisoheptadecanoyl-Diacylglycerol kinase | ATP + 1,2-Dianteisoheptadecanoyl-sn-glycerol ⇌ ADP + 1,2-dianteisoheptadecanoyl-sn-glycerol 3-phosphate | cytosol | 2.7.1.107 | TSP01S_RS04900 | -
anteisoheptadecanoyl-phosphatidate cytidylyltransferase | CTP + 1,2-dianteisoheptadecanoyl-sn-glycerol 3-phosphate ⇌ PPi + H+ + CDP-1,2-dianteisoheptadecanoylglycerol | cytosol | 2.7.7.41 | TSP01S_RS09390 | -
anteisoheptadecanoyl-CDPdiacylglycerol:sn-glycerol-3-phosphate 3-phosphatidyltransferase | Glycerol-3-phosphate + CDP-1,2-dianteisoheptadecanoylglycerol ⇌ CMP + Dianteisoheptadecanoylphosphatidylglycerophosphate | cytosol | 2.7.8.5 | TSP01S_RS09945 | -
anteisoheptadecanoyl-Phosphatidylglycerophosphate phosphohydrolase | H2O + Dianteisoheptadecanoylphosphatidylglycerophosphate → Phosphate + H+ + Dianteisoheptadecanoylphosphatidylglycerol | cytosol | 3.1.3.27 | - | -
anteisoheptadecanoyl-cardiolipin synthase | 2 Dianteisoheptadecanoylphosphatidylglycerol → Glycerol + Anteisoheptadecanoylcardiolipin (B. subtilis) | cytosol | - | - | -
GramNegativeBiomass auto biomass | 35.5403 H2O + 40.1102 ATP + 0.00309647 NAD + 0.00309647 NADP + 0.00309647 CoA + 0.00309647 FAD + 0.00309647 Pyridoxal phosphate + 0.00309647 S-Adenosyl-L-methionine + 0.219088 L-Glutamate + 0.00309647 Heme + 0.00309647 Mn2+ + 0.50987 Glycine + 0.00309647 Zn2+ + 0.427934 L-Alanine + 0.135407 GTP + 0.285438 L-Lysine + 0.200831 L-Aspartate + 0.00309647 GSH + 0.00309647 Sulfate + 0.246697 L-Arginine + 0.0841036 CTP + 0.219088 L-Glutamine + 0.179456 L-Serine + 0.00309647 TPP + 0.00309647 Cu2+ + 0.127801 L-Methionine + 0.0908319 UTP + 0.00309647 Ca2+ + 0.0472019 L-Tryptophan + 0.154519 L-Phenylalanine + 0.120677 L-Tyrosine + 0.0761465 L-Cysteine + 0.00309647 Tetrahydrofolate + 0.00309647 Cl- + 0.375389 L-Leucine + 0.0156039 dATP + 0.00309647 Putrescine + 0.0792636 L-Histidine + 0.184355 L-Proline + 0.200831 L-Asparagine + 0.00309647 Co2+ + 0.352233 L-Valine + 0.211073 L-Threonine + 0.00309647 Calomide + 0.00309647 10-Formyltetrahydrofolate + 0.00309647 K+ + 0.00309647 Riboflavin + 0.016437 dGTP + 0.00309647 Mg + 0.00309647 Spermidine + 0.241799 L-Isoleucine + 0.00309647 5-Methyltetrahydrofolate + 0.016437 dCTP + 0.0156039 TTP + 0.00309647 Siroheme + 0.0250106 Bactoprenyl diphosphate + 0.00309647 Fe2+ + 0.00309647 fe3 + 0.00309647 ACP + 0.00309647 2-Demethylmenaquinone 8 + 0.0250106 core oligosaccharide lipid A + 0.00309647 Menaquinone 8 + 0.010648 phosphatidylethanolamine dioctadecanoyl + 0.010648 Phosphatidylglycerol dioctadecanoyl + 0.00309647 Ubiquinone-8 + 0.0250106 Peptidoglycan polymer (n subunits) + 0.010648 Diisoheptadecanoylphosphatidylethanolamine + 0.010648 Dianteisoheptadecanoylphosphatidylethanolamine + 0.010648 Diisoheptadecanoylphosphatidylglycerol + 0.010648 Dianteisoheptadecanoylphosphatidylglycerol + 0.010648 Stearoylcardiolipin (B. subtilis) + 0.010648 Isoheptadecanoylcardiolipin (B. subtilis) + 0.010648 Anteisoheptadecanoylcardiolipin (B. subtilis) + Protein biosynthesis + DNA replication + RNA transcription → 40 ADP + 39.9969 Phosphate + 0.4846 PPi + 40 H+ + 0.00309647 Dimethylbenzimidazole + 0.00309647 Cobinamide + Biomass + 0.00309647 apo-ACP + 0.0250106 Peptidoglycan polymer (n-1 subunits) | cytosol | - | - | -
Peptidoglycan subunit synthesis | Undecaprenyl-diphospho-N-acetylmuramoyl--N-acetylglucosamine-L-ala-D-glu-meso-2-6-diaminopimeloyl-D-ala-D-ala + Peptidoglycan polymer (n-1 subunits) ⇌ Bactoprenyl diphosphate + Peptidoglycan polymer (n subunits) | cytosol | - | TSP01S_RS01765 | -
anteisoheptadecanoyl-CDPdiacylglycerol-serine O-phosphatidyltransferase | L-Serine + CDP-1,2-dianteisoheptadecanoylglycerol → CMP + 2 H+ + Dianteisoheptadecanoylphosphatidylserine | cytosol | 2.7.8.8 | - | -
anteisoheptadecanoyl-phosphatidylserine decarboxylase | 2 H+ + Dianteisoheptadecanoylphosphatidylserine → CO2 + Dianteisoheptadecanoylphosphatidylethanolamine | cytosol | 4.1.1.65 | - | -
anteisoheptadecanoyl-glycerol-3-phosphate O-acyltransferase | Glycerol-3-phosphate + fa12coa → CoA + 1-anteisoheptadecanoyl-sn-glycerol 3-phosphate | cytosol | 2.3.1.15 | TSP01S_RS02155 and TSP01S_RS00665 and TSP01S_RS10070 and TSP01S_RS07620 | -
12-methyl-tetra-decanoyl-ACP:[acyl-carrier-protein] transferase | CoA + 2 H+ + 12-methyl-tetra-decanoyl-ACP ⇌ fa4coa + ACP | cytosol | 2.3.1.0 | TSP01S_RS03850 | -
anteisopentadecanoyl-glycerol-3-phosphate O-acyltransferase | Glycerol-3-phosphate + fa4coa → CoA + 1-anteisopentadecanoyl-sn-glycerol 3-phosphate | cytosol | 2.3.1.15 | TSP01S_RS02155 and TSP01S_RS00665 and TSP01S_RS10070 and TSP01S_RS07620 | -
anteisopentadecanoyl-1-acylglycerol-3-phosphate O-acyltransferase | fa4coa + 1-anteisopentadecanoyl-sn-glycerol 3-phosphate → CoA + H+ + 1,2-dianteisopentadecanoyl-sn-glycerol 3-phosphate | cytosol | 2.3.1.51 | TSP01S_RS00205 | -
anteisopentadecanoyl-phosphatidate cytidylyltransferase | CTP + 1,2-dianteisopentadecanoyl-sn-glycerol 3-phosphate ⇌ PPi + H+ + CDP-1,2-dianteisopentadecanoylglycerol | cytosol | 2.7.7.41 | TSP01S_RS09390 | -
anteisopentadecanoyl-CDPdiacylglycerol:sn-glycerol-3-phosphate 3-phosphatidyltransferase | Glycerol-3-phosphate + CDP-1,2-dianteisopentadecanoylglycerol ⇌ CMP + Dianteisopentadecanoylphosphatidylglycerophosphate | cytosol | 2.7.8.5 | TSP01S_RS09945 | -
anteisopentadecanoyl-Diacylglycerol kinase | ATP + 1,2-Dianteisopentadecanoyl-sn-glycerol ⇌ ADP + 1,2-dianteisopentadecanoyl-sn-glycerol 3-phosphate | cytosol | 2.7.1.107 | TSP01S_RS04900 | -
12-methyl-tridecanoyl-ACP:[acyl-carrier-protein] transferase | CoA + 2 H+ + 12-methyl-tridecanoyl-ACP ⇌ fa1coa + ACP | cytosol | 2.3.1.0 | TSP01S_RS03850 | -
isotetradecanoyl-1-acylglycerol-3-phosphate O-acyltransferase | fa1coa + 1-isotetradecanoyl-sn-glycerol 3-phosphate → CoA + H+ + 1,2-diisotetradecanoyl-sn-glycerol 3-phosphate | cytosol | 2.3.1.51 | TSP01S_RS00205 | -
isotetradecanoyl-phosphatidate cytidylyltransferase | CTP + 1,2-diisotetradecanoyl-sn-glycerol 3-phosphate ⇌ PPi + H+ + CDP-1,2-diisotetradecanoylglycerol | cytosol | 2.7.7.41 | TSP01S_RS09390 | -
isotetradecanoyl-CDPdiacylglycerol:sn-glycerol-3-phosphate 3-phosphatidyltransferase | Glycerol-3-phosphate + CDP-1,2-diisotetradecanoylglycerol ⇌ CMP + Diisotetradecanoylphosphatidylglycerophosphate | cytosol | 2.7.8.5 | TSP01S_RS09945 | -
isotetradecanoyl-Diacylglycerol kinase | ATP + 1,2-Diisotetradecanoyl-sn-glycerol ⇌ ADP + 1,2-diisotetradecanoyl-sn-glycerol 3-phosphate | cytosol | 2.7.1.107 | TSP01S_RS04900 | -
isotetradecanoyl-glycerol-3-phosphate O-acyltransferase | Glycerol-3-phosphate + fa1coa → CoA + 1-isotetradecanoyl-sn-glycerol 3-phosphate | cytosol | 2.3.1.15 | TSP01S_RS02155 and TSP01S_RS00665 and TSP01S_RS10070 and TSP01S_RS07620 | -
15-methyl-hexa-decanoyl-ACP:[acyl-carrier-protein] transferase | CoA + 2 H+ + 15-methyl-hexa-decanoyl-ACP ⇌ fa11coa + ACP | cytosol | 2.3.1.0 | TSP01S_RS03850 | -
isoheptadecanoyl-glycerol-3-phosphate O-acyltransferase | Glycerol-3-phosphate + fa11coa → CoA + 1-isoheptadecanoyl-sn-glycerol 3-phosphate | cytosol | 2.3.1.15 | TSP01S_RS02155 and TSP01S_RS00665 and TSP01S_RS10070 and TSP01S_RS07620 | -
isoheptadecanoyl-1-acylglycerol-3-phosphate O-acyltransferase | fa11coa + 1-isoheptadecanoyl-sn-glycerol 3-phosphate → CoA + H+ + 1,2-diisoheptadecanoyl-sn-glycerol 3-phosphate | cytosol | 2.3.1.51 | TSP01S_RS00205 | -
isoheptadecanoyl-Diacylglycerol kinase | ATP + 1,2-Diisoheptadecanoyl-sn-glycerol ⇌ ADP + 1,2-diisoheptadecanoyl-sn-glycerol 3-phosphate | cytosol | 2.7.1.107 | TSP01S_RS04900 | -
isoheptadecanoyl-phosphatidate cytidylyltransferase | CTP + 1,2-diisoheptadecanoyl-sn-glycerol 3-phosphate ⇌ PPi + H+ + CDP-1,2-diisoheptadecanoylglycerol | cytosol | 2.7.7.41 | TSP01S_RS09390 | -
isoheptadecanoyl-CDPdiacylglycerol:sn-glycerol-3-phosphate 3-phosphatidyltransferase | Glycerol-3-phosphate + CDP-1,2-diisoheptadecanoylglycerol ⇌ CMP + Diisoheptadecanoylphosphatidylglycerophosphate | cytosol | 2.7.8.5 | TSP01S_RS09945 | -
isoheptadecanoyl-Phosphatidylglycerophosphate phosphohydrolase | H2O + Diisoheptadecanoylphosphatidylglycerophosphate → Phosphate + H+ + Diisoheptadecanoylphosphatidylglycerol | cytosol | 3.1.3.27 | - | -
isoheptadecanoyl-cardiolipin synthase | 2 Diisoheptadecanoylphosphatidylglycerol → Glycerol + Isoheptadecanoylcardiolipin (B. subtilis) | cytosol | - | - | -
isoheptadecanoyl-CDPdiacylglycerol-serine O-phosphatidyltransferase | L-Serine + CDP-1,2-diisoheptadecanoylglycerol → CMP + 2 H+ + Diisoheptadecanoylphosphatidylserine | cytosol | 2.7.8.8 | - | -
isoheptadecanoyl-phosphatidylserine decarboxylase | 2 H+ + Diisoheptadecanoylphosphatidylserine → CO2 + Diisoheptadecanoylphosphatidylethanolamine | cytosol | 4.1.1.65 | - | -
14-methyl-pentadecanoyl-ACP:[acyl-carrier-protein] transferase | CoA + 2 H+ + 14-methyl-pentadecanoyl-ACP ⇌ fa6coa + ACP | cytosol | 2.3.1.0 | TSP01S_RS03850 | -
isohexadecanoyl-1-acylglycerol-3-phosphate O-acyltransferase | fa6coa + 1-isohexadecanoyl-sn-glycerol 3-phosphate → CoA + H+ + 1,2-diisohexadecanoyl-sn-glycerol 3-phosphate | cytosol | 2.3.1.51 | TSP01S_RS00205 | -
isohexadecanoyl-phosphatidate cytidylyltransferase | CTP + 1,2-diisohexadecanoyl-sn-glycerol 3-phosphate ⇌ PPi + H+ + CDP-1,2-diisohexadecanoylglycerol | cytosol | 2.7.7.41 | TSP01S_RS09390 | -
isohexadecanoyl-CDPdiacylglycerol:sn-glycerol-3-phosphate 3-phosphatidyltransferase | Glycerol-3-phosphate + CDP-1,2-diisohexadecanoylglycerol ⇌ CMP + Diisohexadecanoylphosphatidylglycerophosphate | cytosol | 2.7.8.5 | TSP01S_RS09945 | -
isohexadecanoyl-Diacylglycerol kinase | ATP + 1,2-Diisohexadecanoyl-sn-glycerol ⇌ ADP + 1,2-diisohexadecanoyl-sn-glycerol 3-phosphate | cytosol | 2.7.1.107 | TSP01S_RS04900 | -
isohexadecanoyl-glycerol-3-phosphate O-acyltransferase | Glycerol-3-phosphate + fa6coa → CoA + 1-isohexadecanoyl-sn-glycerol 3-phosphate | cytosol | 2.3.1.15 | TSP01S_RS02155 and TSP01S_RS00665 and TSP01S_RS10070 and TSP01S_RS07620 | -
3-methylbutanoyl-CoA:[acyl-carrier-protein] transferase | Isovaleryl-CoA + ACP ⇌ CoA + H+ + isovaleryl-ACP | cytosol | 2.3.1.0 | TSP01S_RS03850 | -
3-methylbutanoyl-ACP:malonyl-[acyl-carrier-protein] C-acyltransferase (decarboxylating) | Malonyl-acyl-carrierprotein- + isovaleryl-ACP → CO2 + ACP + 5-methyl-3-oxo-hexanoyl-ACP | cytosol | 2.3.1.0 | TSP01S_RS05680 and TSP01S_RS03865 and TSP01S_RS05745 | -
5-methyl-3-oxo-hexanoyl-ACP:NADP+ oxidoreductase | NADPH + H+ + 5-methyl-3-oxo-hexanoyl-ACP ⇌ NADP + 5-methyl-3-hydroxy-hexanoyl-ACP | cytosol | 1.1.1.0 | TSP01S_RS05715 and TSP01S_RS00130 | -
5-methyl-3-hydroxy-hexanoyl-ACP hydro-lyase | 5-methyl-3-hydroxy-hexanoyl-ACP → H2O + 5-methyl-trans-hex-2-enoyl-ACP | cytosol | 4.2.1.0 | - | -
5-methyl-trans-hex-2-enoyl-ACP:NAD+ oxidoreductase (A-specific) | NADH + H+ + 5-methyl-trans-hex-2-enoyl-ACP → NAD + 5-methyl-hexanoyl-ACP | cytosol | 1.3.1.0 | - | -
5-methyl-hexanoyl-ACP:malonyl-[acyl-carrier-protein] C-acyltransferase (decarboxylating) | Malonyl-acyl-carrierprotein- + 5-methyl-hexanoyl-ACP → CO2 + ACP + 7-methyl-3-oxo-octanoyl-ACP | cytosol | 2.3.1.0 | TSP01S_RS05680 and TSP01S_RS03865 and TSP01S_RS05745 | -
7-methyl-3-oxo-octanoyl-ACP:NADP+ oxidoreductase | NADPH + H+ + 7-methyl-3-oxo-octanoyl-ACP ⇌ NADP + 7-methyl-3-hydroxy-octanoyl-ACP | cytosol | 1.1.1.0 | TSP01S_RS05715 and TSP01S_RS00130 | -
7-methyl-3-hydroxy-octanoyl-ACP hydro-lyase | 7-methyl-3-hydroxy-octanoyl-ACP → H2O + 7-methyl-trans-oct-2-enoyl-ACP | cytosol | 4.2.1.0 | - | -
7-methyl-trans-oct-2-enoyl-ACP:NADP+ oxidoreductase (A-specific) | NADPH + H+ + 7-methyl-trans-oct-2-enoyl-ACP → NADP + 7-methyl-octanoyl-ACP | cytosol | 1.3.1.0 | - | -
7-methyl-octanoyl-ACP:malonyl-[acyl-carrier-protein] C-acyltransferase (decarboxylating) | Malonyl-acyl-carrierprotein- + 7-methyl-octanoyl-ACP → CO2 + ACP + 9-methyl-3-oxo-decanoyl-ACP | cytosol | 2.3.1.0 | TSP01S_RS05680 and TSP01S_RS03865 and TSP01S_RS05745 | -
9-methyl-3-oxo-decanoyl-ACP:NADP+ oxidoreductase | NADPH + H+ + 9-methyl-3-oxo-decanoyl-ACP ⇌ NADP + 9-methyl-3-hydroxy-decanoyl-ACP | cytosol | 1.1.1.0 | TSP01S_RS05715 and TSP01S_RS00130 | -
9-methyl-3-hydroxy-decanoyl-ACP hydro-lyase | 9-methyl-3-hydroxy-decanoyl-ACP → H2O + 9-methyl-trans-dec-2-enoyl-ACP | cytosol | 4.2.1.0 | - | -
9-methyl-trans-dec-2-enoyl-ACP:NAD+ oxidoreductase (A-specific) | NADH + H+ + 9-methyl-trans-dec-2-enoyl-ACP → NAD + 9-methyl-decanoyl-ACP | cytosol | 1.3.1.0 | - | -
9-methyl-decanoyl-ACP:malonyl-[acyl-carrier-protein] C-acyltransferase (decarboxylating) | Malonyl-acyl-carrierprotein- + 9-methyl-decanoyl-ACP → CO2 + ACP + 11-methyl-3-oxo-dodecanoyl-ACP | cytosol | 2.3.1.0 | TSP01S_RS05680 and TSP01S_RS03865 and TSP01S_RS05745 | -
11-methyl-3-oxo-dodecanoyl-ACP:NADP+ oxidoreductase | NADPH + H+ + 11-methyl-3-oxo-dodecanoyl-ACP ⇌ NADP + 11-methyl-3-hydroxy-dodecanoyl-ACP | cytosol | 1.1.1.0 | TSP01S_RS05715 and TSP01S_RS00130 | -
11-methyl-3-hydroxy-dodecanoyl-ACP hydro-lyase | 11-methyl-3-hydroxy-dodecanoyl-ACP → H2O + 11-methyl-trans-dodec-2-enoyl-ACP | cytosol | 4.2.1.0 | - | -
11-methyl-trans-dodec-2-enoyl-ACP:NAD+ oxidoreductase (A-specific) | NADH + H+ + 11-methyl-trans-dodec-2-enoyl-ACP → NAD + 11-methyl-dodecanoyl-ACP | cytosol | 1.3.1.0 | - | -
11-methyl-dodecanoyl-ACP:malonyl-[acyl-carrier-protein] C-acyltransferase (decarboxylating) | Malonyl-acyl-carrierprotein- + 11-methyl-dodecanoyl-ACP → CO2 + ACP + 13-methyl-3-oxo-tetra-decanoyl-ACP | cytosol | 2.3.1.0 | TSP01S_RS05680 and TSP01S_RS03865 and TSP01S_RS05745 | -
13-methyl-3-oxo-tetra-decanoyl-ACP:NADP+ oxidoreductase | NADPH + H+ + 13-methyl-3-oxo-tetra-decanoyl-ACP ⇌ NADP + 13-methyl-3-hydroxy-tetra-decanoyl-ACP | cytosol | 1.1.1.0 | TSP01S_RS05715 and TSP01S_RS00130 | -
13-methyl-3-hydroxy-tetra-decanoyl-ACP hydro-lyase | 13-methyl-3-hydroxy-tetra-decanoyl-ACP → H2O + 13-methyl-trans-tetra-dec-2-enoyl-ACP | cytosol | 4.2.1.0 | - | -
13-methyl-trans-tetra-dec-2-enoyl-ACP:NADP+ oxidoreductase (A-specific) | NADPH + H+ + 13-methyl-trans-tetra-dec-2-enoyl-ACP → NADP + 13-methyl-tetra-decanoyl-ACP | cytosol | 1.3.1.0 | - | -
13-methyl-tetra-decanoyl-ACP:malonyl-[acyl-carrier-protein] C-acyltransferase (decarboxylating) | Malonyl-acyl-carrierprotein- + 13-methyl-tetra-decanoyl-ACP → CO2 + ACP + 15-methyl-3-oxo-hexa-decanoyl-ACP | cytosol | 2.3.1.0 | TSP01S_RS05680 and TSP01S_RS03865 and TSP01S_RS05745 | -
15-methyl-3-oxo-hexa-decanoyl-ACP:NADP+ oxidoreductase | NADPH + H+ + 15-methyl-3-oxo-hexa-decanoyl-ACP ⇌ NADP + 15-methyl-3-hydroxy-hexa-decanoyl-ACP | cytosol | 1.1.1.0 | TSP01S_RS05715 and TSP01S_RS00130 | -
15-methyl-3-hydroxy-hexa-decanoyl-ACP hydro-lyase | 15-methyl-3-hydroxy-hexa-decanoyl-ACP → H2O + 15-methyl-trans-hexa-dec-2-enoyl-ACP | cytosol | 4.2.1.0 | - | -
15-methyl-trans-hexa-dec-2-enoyl-ACP:NAD+ oxidoreductase (A-specific) | NADH + H+ + 15-methyl-trans-hexa-dec-2-enoyl-ACP → NAD + 15-methyl-hexa-decanoyl-ACP | cytosol | 1.3.1.0 | - | -
4-methyl-3-oxo-pentanoyl-ACP:NADP+ oxidoreductase | NADPH + H+ + 4-methyl-3-oxo-pentanoyl-ACP ⇌ NADP + 4-methyl-3-hydroxy-pentanoyl-ACP | cytosol | 1.1.1.0 | TSP01S_RS05715 and TSP01S_RS00130 | -
4-methyl-3-oxo-hexanoyl-ACP:NADP+ oxidoreductase | NADPH + H+ + 4-methyl-3-oxo-hexanoyl-ACP ⇌ NADP + 4-methyl-3-hydroxy-hexanoyl-ACP | cytosol | 1.1.1.0 | TSP01S_RS05715 and TSP01S_RS00130 | -
4-methyl-3-hydroxy-hexanoyl-ACP hydro-lyase | 4-methyl-3-hydroxy-hexanoyl-ACP → H2O + 4-methyl-trans-hex-2-enoyl-ACP | cytosol | 4.2.1.0 | - | -
4-methyl-trans-hex-2-enoyl-ACP:NAD+ oxidoreductase (A-specific) | NADH + H+ + 4-methyl-trans-hex-2-enoyl-ACP → NAD + 4-methyl-hexanoyl-ACP | cytosol | 1.3.1.0 | - | -
4-methyl-hexanoyl-ACP:malonyl-[acyl-carrier-protein] C-acyltransferase (decarboxylating) | Malonyl-acyl-carrierprotein- + 4-methyl-hexanoyl-ACP → CO2 + ACP + 6-methyl-3-oxo-octanoyl-ACP | cytosol | 2.3.1.0 | TSP01S_RS05680 and TSP01S_RS03865 and TSP01S_RS05745 | -
6-methyl-3-oxo-octanoyl-ACP:NADP+ oxidoreductase | NADPH + H+ + 6-methyl-3-oxo-octanoyl-ACP ⇌ NADP + 6-methyl-3-hydroxy-octanoyl-ACP | cytosol | 1.1.1.0 | TSP01S_RS05715 and TSP01S_RS00130 | -
6-methyl-3-hydroxy-octanoyl-ACP hydro-lyase | 6-methyl-3-hydroxy-octanoyl-ACP → H2O + 6-methyl-trans-oct-2-enoyl-ACP | cytosol | 4.2.1.0 | - | -
6-methyl-trans-oct-2-enoyl-ACP:NAD+ oxidoreductase (A-specific) | NADH + H+ + 6-methyl-trans-oct-2-enoyl-ACP → NAD + 6-methyl-octanoyl-ACP | cytosol | 1.3.1.0 | - | -
6-methyl-octanoyl-ACP:malonyl-[acyl-carrier-protein] C-acyltransferase (decarboxylating) | Malonyl-acyl-carrierprotein- + 6-methyl-octanoyl-ACP → CO2 + ACP + 8-methyl-3-oxo-decanoyl-ACP | cytosol | 2.3.1.0 | TSP01S_RS05680 and TSP01S_RS03865 and TSP01S_RS05745 | -
8-methyl-3-oxo-decanoyl-ACP:NADP+ oxidoreductase | NADPH + H+ + 8-methyl-3-oxo-decanoyl-ACP ⇌ NADP + 8-methyl-3-hydroxy-decanoyl-ACP | cytosol | 1.1.1.0 | TSP01S_RS05715 and TSP01S_RS00130 | -
8-methyl-3-hydroxy-decanoyl-ACP hydro-lyase | 8-methyl-3-hydroxy-decanoyl-ACP → H2O + 8-methyl-trans-dec-2-enoyl-ACP | cytosol | 4.2.1.0 | - | -
8-methyl-trans-dec-2-enoyl-ACP:NADP+ oxidoreductase (A-specific) | NADPH + H+ + 8-methyl-trans-dec-2-enoyl-ACP → NADP + 8-methyl-decanoyl-ACP | cytosol | 1.3.1.0 | - | -
8-methyl-decanoyl-ACP:malonyl-[acyl-carrier-protein] C-acyltransferase (decarboxylating) | Malonyl-acyl-carrierprotein- + 8-methyl-decanoyl-ACP → CO2 + ACP + 10-methyl-3-oxo-dodecanoyl-ACP | cytosol | 2.3.1.0 | TSP01S_RS05680 and TSP01S_RS03865 and TSP01S_RS05745 | -
10-methyl-3-oxo-dodecanoyl-ACP:NADP+ oxidoreductase | NADPH + H+ + 10-methyl-3-oxo-dodecanoyl-ACP ⇌ NADP + 10-methyl-3-hydroxy-dodecanoyl-ACP | cytosol | 1.1.1.0 | TSP01S_RS05715 and TSP01S_RS00130 | -
10-methyl-3-hydroxy-dodecanoyl-ACP hydro-lyase | 10-methyl-3-hydroxy-dodecanoyl-ACP → H2O + 10-methyl-trans-dodec-2-enoyl-ACP | cytosol | 4.2.1.0 | - | -
10-methyl-trans-dodec-2-enoyl-ACP:NADP+ oxidoreductase (A-specific) | NADPH + H+ + 10-methyl-trans-dodec-2-enoyl-ACP → NADP + 10-methyl-dodecanoyl-ACP | cytosol | 1.3.1.0 | - | -
10-methyl-dodecanoyl-ACP:malonyl-[acyl-carrier-protein] C-acyltransferase (decarboxylating) | Malonyl-acyl-carrierprotein- + 10-methyl-dodecanoyl-ACP → CO2 + ACP + 12-methyl-3-oxo-tetra-decanoyl-ACP | cytosol | 2.3.1.0 | TSP01S_RS05680 and TSP01S_RS03865 and TSP01S_RS05745 | -
12-methyl-3-oxo-tetra-decanoyl-ACP:NADP+ oxidoreductase | NADPH + H+ + 12-methyl-3-oxo-tetra-decanoyl-ACP ⇌ NADP + 12-methyl-3-hydroxy-tetra-decanoyl-ACP | cytosol | 1.1.1.0 | TSP01S_RS05715 and TSP01S_RS00130 | -
12-methyl-3-hydroxy-tetra-decanoyl-ACP hydro-lyase | 12-methyl-3-hydroxy-tetra-decanoyl-ACP → H2O + 12-methyl-trans-tetra-dec-2-enoyl-ACP | cytosol | 4.2.1.0 | - | -
12-methyl-trans-tetra-dec-2-enoyl-ACP:NADP+ oxidoreductase (A-specific) | NADPH + H+ + 12-methyl-trans-tetra-dec-2-enoyl-ACP → NADP + 12-methyl-tetra-decanoyl-ACP | cytosol | 1.3.1.0 | - | -
12-methyl-tetra-decanoyl-ACP:malonyl-[acyl-carrier-protein] C-acyltransferase (decarboxylating) | Malonyl-acyl-carrierprotein- + 12-methyl-tetra-decanoyl-ACP → CO2 + ACP + 14-methyl-3-oxo-hexa-decanoyl-ACP | cytosol | 2.3.1.0 | TSP01S_RS05680 and TSP01S_RS03865 and TSP01S_RS05745 | -
14-methyl-3-oxo-hexa-decanoyl-ACP:NADP+ oxidoreductase | NADPH + H+ + 14-methyl-3-oxo-hexa-decanoyl-ACP ⇌ NADP + 14-methyl-3-hydroxy-hexa-decanoyl-ACP | cytosol | 1.1.1.0 | TSP01S_RS05715 and TSP01S_RS00130 | -
14-methyl-3-hydroxy-hexa-decanoyl-ACP hydro-lyase | 14-methyl-3-hydroxy-hexa-decanoyl-ACP → H2O + 14-methyl-trans-hexa-dec-2-enoyl-ACP | cytosol | 4.2.1.0 | - | -
14-methyl-trans-hexa-dec-2-enoyl-ACP:NAD+ oxidoreductase (A-specific) | NADH + H+ + 14-methyl-trans-hexa-dec-2-enoyl-ACP → NAD + 14-methyl-hexa-decanoyl-ACP | cytosol | 1.3.1.0 | - | -
DNA replication | → DNA replication | cytosol | - | TSP01S_RS09670 and TSP01S_RS08100 and TSP01S_RS04580 and TSP01S_RS06725 and TSP01S_RS08485 and TSP01S_RS08170 and TSP01S_RS08975 and TSP01S_RS09745 and TSP01S_RS06720 and TSP01S_RS07950 and TSP01S_RS03590 and TSP01S_RS02450 and TSP01S_RS03275 and TSP01S_RS00005 and TSP01S_RS03765 and TSP01S_RS01520 and TSP01S_RS05190 | -
aminopeptidase | H2O + gly-asp-L ⇌ Glycine + L-Aspartate | cytosol | 3.4.13.18 | TSP01S_RS04080 or TSP01S_RS06760 or TSP01S_RS09050 | -
Gly-Phe aminopeptidase | H2O + Gly-Phe ⇌ Glycine + L-Phenylalanine | cytosol | 3.4.11.2 | TSP01S_RS04080 or TSP01S_RS06760 or TSP01S_RS09050 | -
aminopeptidase | H2O + L-alanylglycine ⇌ Glycine + L-Alanine | cytosol | 3.4.13.18 | TSP01S_RS04080 or TSP01S_RS06760 or TSP01S_RS09050 | -
Gly-Try aminopeptidase | H2O + Gly-Tyr ⇌ Glycine + L-Tyrosine | cytosol | 3.4.11.2 | TSP01S_RS04080 or TSP01S_RS06760 or TSP01S_RS09050 | -
aminopeptidase | H2O + Gly-Gln ⇌ Glycine + L-Glutamine | cytosol | 3.4.13.18 | TSP01S_RS04080 or TSP01S_RS06760 or TSP01S_RS09050 | -
Gly-Cys aminopeptidase | H2O + Gly-Cys ⇌ Glycine + L-Cysteine | cytosol | 3.4.11.2 | TSP01S_RS04080 or TSP01S_RS06760 or TSP01S_RS09050 | -
methionyl aminopeptidase | H2O + gly-glu-L ⇌ L-Glutamate + Glycine | cytosol | - | TSP01S_RS04080 or TSP01S_RS06760 or TSP01S_RS09050 | -
10-Formyltetrahydrofolate:L-glutamate ligase (ADP-forming) | ATP + L-Glutamate + 10-Formyltetrahydrofolate → ADP + Phosphate + H+ + 10-Formyl-THF-L-glutamate | cytosol | 6.3.2.12, 6.3.2.17 | TSP01S_RS09715 | -
methionyl aminopeptidase | H2O + ala-L-glu-L ⇌ L-Glutamate + L-Alanine | cytosol | - | TSP01S_RS04080 or TSP01S_RS06760 or TSP01S_RS09050 | -
4-Hydroxy-L-glutamate:2-oxoglutarate aminotransferase | 2-Oxoglutarate + 4-Hydroxy-L-glutamate ⇌ L-Glutamate + 4-Hydroxy-2-oxoglutarate | cytosol | 2.6.1.23 | TSP01S_RS00455 and TSP01S_RS03540 | -
gamma-glutamyltranspeptidase family protein | L-Glutamate + H+ + L-3-Cyanoalanine → H2O + CO2 + gamma-Glutamyl-3-aminopropiononitrile | cytosol | 2.3.2.2 | TSP01S_RS07750 | -
methionyl aminopeptidase | H2O + ala-L-Thr-L ⇌ L-Alanine + L-Threonine | cytosol | - | TSP01S_RS04080 or TSP01S_RS06760 or TSP01S_RS09050 | -
aminopeptidase | H2O + Ala-Gln ⇌ L-Alanine + L-Glutamine | cytosol | 3.4.13.18 | TSP01S_RS04080 or TSP01S_RS06760 or TSP01S_RS09050 | -
aminopeptidase | H2O + ala-L-asp-L ⇌ L-Alanine + L-Aspartate | cytosol | 3.4.13.18 | TSP01S_RS04080 or TSP01S_RS06760 or TSP01S_RS09050 | -
aminopeptidase | H2O + Ala-His ⇌ L-Alanine + L-Histidine | cytosol | 3.4.13.18 | TSP01S_RS04080 or TSP01S_RS06760 or TSP01S_RS09050 | -
methionyl aminopeptidase | H2O + H+ + met-L-ala-L ⇌ L-Alanine + L-Methionine | cytosol | - | TSP01S_RS04080 or TSP01S_RS06760 or TSP01S_RS09050 | -
aminopeptidase | H2O + Gly-Met ⇌ Glycine + L-Methionine | cytosol | 3.4.13.18 | TSP01S_RS04080 or TSP01S_RS06760 or TSP01S_RS09050 | -
Gly-Leu aminopeptidase | H2O + Gly-Leu ⇌ Glycine + L-Leucine | cytosol | 3.4.11.2 | TSP01S_RS04080 or TSP01S_RS06760 or TSP01S_RS09050 | -
methionyl aminopeptidase | H2O + gly-asn-L ⇌ Glycine + L-Asparagine | cytosol | - | TSP01S_RS04080 or TSP01S_RS06760 or TSP01S_RS09050 | -
Aspartate oxidase | FAD + L-Aspartate → FADH2 + Iminoaspartate | cytosol | - | - | -
para-aminobenzoate synthetase component II | L-Glutamine + Chorismate → Pyruvate + L-Glutamate + H+ + ABEE | cytosol | - | - | -
pyruvate ferredoxin oxidoreductase | CO2 + Acetyl-CoA + H+ + Reducedferredoxin ⇌ CoA + Pyruvate + Oxidizedferredoxin | cytosol | 1.2.7.1 | TSP01S_RS09300 or TSP01S_RS09285 or TSP01S_RS09290 or TSP01S_RS09295 | -
4-methyl-pentanoyl-ACP:malonyl-[acyl-carrier-protein] C-acyltransferase (decarboxylating) | Malonyl-acyl-carrierprotein- + 4-methyl-pentanoyl-ACP → CO2 + ACP + 6-methyl-3-oxo-heptanoyl-ACP | cytosol | 2.3.1.0 | TSP01S_RS05680 and TSP01S_RS03865 and TSP01S_RS05745 | -
6-methyl-3-oxo-heptanoyl-ACP:NADP+ oxidoreductase | NADPH + H+ + 6-methyl-3-oxo-heptanoyl-ACP ⇌ NADP + 6-methyl-3-hydroxy-heptanoyl-ACP | cytosol | 1.1.1.0 | TSP01S_RS05715 and TSP01S_RS00130 | -
NAD kinase (dTTP) | NAD + TTP ⇌ NADP + H+ + dTDP | cytosol | 2.7.1.23 | TSP01S_RS08300 | -
methionyl aminopeptidase | H2O + gly-pro-L → Glycine + L-Proline | cytosol | - | TSP01S_RS04080 or TSP01S_RS06760 or TSP01S_RS09050 | -
6-methyl-heptanoyl-ACP:malonyl-[acyl-carrier-protein] C-acyltransferase (decarboxylating) | Malonyl-acyl-carrierprotein- + 6-methyl-heptanoyl-ACP → CO2 + ACP + 8-methyl-3-oxo-nonanoyl-ACP | cytosol | 2.3.1.0 | TSP01S_RS05680 and TSP01S_RS03865 and TSP01S_RS05745 | -
8-methyl-3-oxo-nonanoyl-ACP:NADP+ oxidoreductase | NADPH + H+ + 8-methyl-3-oxo-nonanoyl-ACP ⇌ NADP + 8-methyl-3-hydroxy-nonanoyl-ACP | cytosol | 1.1.1.0 | TSP01S_RS05715 and TSP01S_RS00130 | -
NCAIR synthetase and NCAIR mutase | ATP + H2CO3 + AIR → ADP + Phosphate + H+ + 5'-Phosphoribosyl-4-carboxy-5-aminoimidazole | cytosol | - | TSP01S_RS06455 and TSP01S_RS06450 | -
Acetyl-CoA:carbon-dioxide ligase (ADP-forming) | Acetyl-CoA + Carboxybiotin-carboxyl-carrier protein → Malonyl-CoA + Holo-[carboxylase] | cytosol | 6.4.1.2 | TSP01S_RS01630 | -
guanylate kinase (GMP:dATP) | H+ + dATP + GMP ⇌ GDP + dADP | cytosol | - | TSP01S_RS07490 | -
RNA transcription | → RNA transcription | cytosol | - | TSP01S_RS00615 and TSP01S_RS05115 and TSP01S_RS04110 and TSP01S_RS03620 and TSP01S_RS09665 and TSP01S_RS05830 and TSP01S_RS03615 and TSP01S_RS05450 and TSP01S_RS00565 and TSP01S_RS01185 | -
alpha-N-arabinofuranosidase | 2 H2O + Arabinan → 3 L-Arabinose | cytosol | 3.2.1.55 | TSP01S_RS06415 | -
aldehyde dehydrogenase (aminoacetaldehyde, NAD) | H2O + NAD + Aminoacetaldehyde → NADH + Glycine + 2 H+ | cytosol | - | TSP01S_RS01835 | -
aminopeptidase | H2O + Ala-Leu → L-Alanine + L-Leucine | cytosol | 3.4.13.18 | TSP01S_RS04080 or TSP01S_RS06760 or TSP01S_RS09050 | -
Protein biosynthesis | → Protein biosynthesis | cytosol | - | TSP01S_RS05655 and TSP01S_RS04105 and TSP01S_RS03630 and TSP01S_RS08830 and TSP01S_RS05440 and TSP01S_RS03975 and TSP01S_RS04050 and TSP01S_RS03340 and TSP01S_RS03685 and TSP01S_RS03985 and TSP01S_RS05840 and TSP01S_RS08320 and TSP01S_RS01900 and TSP01S_RS04040 and TSP01S_RS09685 and TSP01S_RS04980 and TSP01S_RS03995 and TSP01S_RS04015 and TSP01S_RS03950 and TSP01S_RS01700 and TSP01S_RS03420 and TSP01S_RS04020 and TSP01S_RS09680 and TSP01S_RS04090 and TSP01S_RS04005 and TSP01S_RS03965 and TSP01S_RS00085 and TSP01S_RS04575 and TSP01S_RS04060 and TSP01S_RS09395 and TSP01S_RS05845 and TSP01S_RS04845 and TSP01S_RS07465 and TSP01S_RS07615 and TSP01S_RS04520 and TSP01S_RS04055 and TSP01S_RS09695 and TSP01S_RS04115 and TSP01S_RS04000 and TSP01S_RS05085 and TSP01S_RS05465 and TSP01S_RS04965 and TSP01S_RS04095 and TSP01S_RS06680 and TSP01S_RS04100 and TSP01S_RS09710 and TSP01S_RS03335 and TSP01S_RS03970 and TSP01S_RS06935 and TSP01S_RS04065 and TSP01S_RS03625 and TSP01S_RS04585 and TSP01S_RS09675 and TSP01S_RS00635 and TSP01S_RS03215 and TSP01S_RS03680 and TSP01S_RS04035 and TSP01S_RS02370 and TSP01S_RS05110 and TSP01S_RS08970 and TSP01S_RS04975 and TSP01S_RS04010 and TSP01S_RS03635 and TSP01S_RS04850 and TSP01S_RS04395 and TSP01S_RS04030 and TSP01S_RS03990 and TSP01S_RS03980 and TSP01S_RS01390 and TSP01S_RS06730 and TSP01S_RS04025 and TSP01S_RS08515 and TSP01S_RS09085 and TSP01S_RS04045 and TSP01S_RS09735 and TSP01S_RS03945 | -
12-methyl-tridecanoyl-ACP:malonyl-[acyl-carrier-protein] C-acyltransferase (decarboxylating) | Malonyl-acyl-carrierprotein- + 12-methyl-tridecanoyl-ACP → CO2 + ACP + 14-methyl-3-oxo-pentadecanoyl-ACP | cytosol | 2.3.1.0 | TSP01S_RS05680 and TSP01S_RS03865 and TSP01S_RS05745 | -
14-methyl-3-oxo-pentadecanoyl-ACP:NADP+ oxidoreductase | NADPH + H+ + 14-methyl-3-oxo-pentadecanoyl-ACP ⇌ NADP + 14-methyl-3-hydroxy-pentadecanoyl-ACP | cytosol | 1.1.1.0 | TSP01S_RS05715 and TSP01S_RS00130 | -
teichuronic acid (n=45), unlinked, GalNAc-GlcA repeated | 45 UDPglucuronate + 45 UDP-N-acetyl-D-galactosamine ⇌ 45 UDP + 45 UMP + teichuronic acid (GlcA + GalNac, 45 repeating unit) | cytosol | - | TSP01S_RS07220 | -
3-Oxooctodecanoyl-ACP:malonyl-[acyl-carrier-protein] C-acyltransferase (decarboxylating) | hexadecanoyl-acp + Malonyl-acyl-carrierprotein- → CO2 + ACP + 3-Oxooctodecanoyl-ACP | cytosol | 2.3.1.0 | TSP01S_RS05680 and TSP01S_RS03865 and TSP01S_RS05745 | -
3-Hydroxyoctodecanoyl-ACP:NADP+ oxidoreductase | NADPH + H+ + 3-Oxooctodecanoyl-ACP ⇌ NADP + 3-Hydroxyoctodecanoyl-ACP | cytosol | 1.1.1.0 | TSP01S_RS05715 and TSP01S_RS00130 | -
rxn04132 | H2O + 5-Hydroxyisourate → CO2 + H+ + (R)-Allantoin | cytosol | - | - | -
D-mannose-6-phosphate aldose-ketose-isomerase | D-mannose-6-phosphate ⇌ D-fructose-6-phosphate | cytosol | 5.3.1.8 | TSP01S_RS04465 | -
D-glucose-6-phosphate aldose-ketose-isomerase | D-glucose-6-phosphate ⇌ D-fructose-6-phosphate | cytosol | 5.3.1.9 | TSP01S_RS01910 | -
ATP:5-dehydro-2-deoxy-D-gluconate 6-phosphotransferase | ATP + DKH ⇌ ADP + H+ + DKHP | cytosol | - | TSP01S_RS01230 | -
beta-glucosidase (methyl-alpha-D-glucoside) | H2O + alpha-Methyl-D-glucoside ⇌ D-Glucose + Methanol | cytosol | 3.2.1.21 | TSP01S_RS01500 and TSP01S_RS06965 | -
beta-glucosidase | H2O + beta-Methylglucoside ⇌ D-Glucose + Methanol | cytosol | 3.2.1.21 | TSP01S_RS01500 and TSP01S_RS06965 | -
Glycerone phosphate phosphohydrolase (alkaline optimum) | H2O + Glycerone-phosphate → Phosphate + Glycerone | cytosol | 3.1.3.1, 3.1.3.2 | TSP01S_RS05585 | -
glycerol-3-phosphate: acyl-coa acyltransferase (16:0) | H+ + Glycerol-3-phosphate + Palmitoyl-CoA → CoA + 1-hexadecanoyl-sn-glycerol 3-phosphate | cytosol | 2.3.1.15 | TSP01S_RS02155 and TSP01S_RS00665 and TSP01S_RS10070 and TSP01S_RS07620 | -
palmitoyl-1-acylglycerol-3-phosphate O-acyltransferase | Palmitoyl-CoA + 1-hexadecanoyl-sn-glycerol 3-phosphate → CoA + 1,2-dihexadecanoyl-sn-glycerol 3-phosphate | cytosol | 2.3.1.51 | TSP01S_RS00205 | -
Dihydrolipoamide:NAD+ oxidoreductase | NAD + Dihydrolipoamide ⇌ NADH + H+ + Lipoamide | cytosol | 1.8.1.4 | TSP01S_RS08930 | -
6-phospho-beta-D-glucosyl-(1->4)-D-glucose 6-phosphoglucohydrolase | H2O + cellobiose 6-phoshate → D-Glucose + D-glucose-6-phosphate | cytosol | 3.2.1.86 | TSP01S_RS07820 | -
rxn04133 | H2O + 5-Hydroxyisourate → CO2 + H+ + Allantoin | cytosol | - | - | -
8-methyl-nonanoyl-ACP:malonyl-[acyl-carrier-protein] C-acyltransferase (decarboxylating) | Malonyl-acyl-carrierprotein- + 8-methyl-nonanoyl-ACP → CO2 + ACP + 10-methyl-3-oxo-undecanoyl-ACP | cytosol | 2.3.1.0 | TSP01S_RS05680 and TSP01S_RS03865 and TSP01S_RS05745 | -
10-methyl-3-oxo-undecanoyl-ACP:NADP+ oxidoreductase | NADPH + H+ + 10-methyl-3-oxo-undecanoyl-ACP ⇌ NADP + 10-methyl-3-hydroxy-undecanoyl-ACP | cytosol | 1.1.1.0 | TSP01S_RS05715 and TSP01S_RS00130 | -
Cystathionine L-homocysteine-lyase (deaminating) | H2O + Cystathionine → NH3 + Pyruvate + Homocysteine | cytosol | 4.4.1.8 | TSP01S_RS05895 | -
10-methyl-undecanoyl-ACP:malonyl-[acyl-carrier-protein] C-acyltransferase (decarboxylating) | Malonyl-acyl-carrierprotein- + 10-methyl-undecanoyl-ACP → CO2 + ACP + 12-methyl-3-oxo-tridecanoyl-ACP | cytosol | 2.3.1.0 | TSP01S_RS05680 and TSP01S_RS03865 and TSP01S_RS05745 | -
12-methyl-3-oxo-tridecanoyl-ACP:NADP+ oxidoreductase | NADPH + H+ + 12-methyl-3-oxo-tridecanoyl-ACP ⇌ NADP + 12-methyl-3-hydroxy-tridecanoyl-ACP | cytosol | 1.1.1.0 | TSP01S_RS05715 and TSP01S_RS00130 | -
(S)-2-methylbutanoyl-CoA:oxygen 2,3-oxidoreductase | 2 H2O + 2 Tiglyl-CoA → O2 + 2 2-Methylbutyryl-CoA | cytosol | 1.3.99.2 | - | -
4-hydroxy-benzyl-alcohol dehydrogenase | NAD + 4-Hydroxy-benzylalcohol → NADH + H+ + p-Hydroxybenzaldehyde | cytosol | - | - | -
4-amino-5-hydroxymethyl-2-methylpyrimidine synthetase | H2O + AIR → 0.5 O2 + Phosphate + H+ + Glycolaldehyde + Toxopyrimidine | cytosol | - | - | -
Ethanolamine:oxygen oxidoreductase (deaminating) | NH3 + H2O2 + Glycolaldehyde → H2O + O2 + Aminoethanol | cytosol | 1.4.3.8 | - | -
2-octaprenyl-6-methoxyphenol hydroxylase | O2 + 2-Octaprenyl-6-methoxyphenol → H2O + 2-Octaprenyl-6-methoxy-1,4-benzoquinone | cytosol | - | - | -
2-octaprenylphenol hydroxylase | O2 + 2 2-Octaprenylphenol → 2 2-Octaprenyl-6-hydroxyphenol | cytosol | - | - | -
Adenosine 3',5'-bisphosphate 3'-phosphohydrolase | H2O + Adenosine 3-5-bisphosphate → Phosphate + AMP | cytosol | 3.1.3.7 | - | -
menaquinone biosynthesis protein-related | 2-Oxoglutarate + H+ + Isochorismate → CO2 + Pyruvate + SHCHC | cytosol | 2.5.1.64, 4.1.1.71, 4.1.3.- | - | -
stearoyl-cardiolipin synthase | 2 Phosphatidylglycerol dioctadecanoyl → Glycerol + Stearoylcardiolipin (B. subtilis) | cytosol | - | - | -
rxn12008 | Isopentenyldiphosphate + all-trans-Heptaprenyl diphosphate → PPi + H+ + Farnesylfarnesylgeraniol | cytosol | 2.5.1.- | - | -
acetyl-phosphate ammonia:thioredoxin disulfide oxidoreductase(glycine-forming) | H2O + NH3 + Acetylphosphate + trdox → Phosphate + Glycine + H+ + trdrd | cytosol | 1.21.4.2 | - | -